A KEGG organism pathway
Organism: Mannheimia haemolytica D174 (Prokaryotes > Bacteria > other Gammaproteobacteria > Mannheimia)
Derived from the reference map by orthology, which does not show that the pathway is active here.

Reaction sequence 1
(1) Acetyl-CoA <=> Acetyl phosphate. Acetyl-CoA + Orthophosphate <=> CoA + Acetyl phosphate (R00230, EC 2.3.1.8). Catalysed by phosphate acetyltransferase: J451_02055.
(2) Acetyl phosphate <=> Acetate. ATP + Acetate <=> ADP + Acetyl phosphate (R00315, EC 2.7.2.1). Catalysed by acetate kinase: J451_02050.

The pathway described above: Taurine and hypotaurine metabolism - Mannheimia haemolytica D174
KEGG pathway mhao00430
Class: Metabolism > Metabolism of other amino acids

Modules complete in this genome
  Phosphate acetyltransferase-acetate kinase pathway, acetyl-CoA => acetate (M00579)
